blankName (saracardoso/Metabolic_Models): Folate metabolism
Organism: Homo sapiens
62 reactions and 18 genes.

1. MAR03925, EC 1.5.1.34
   dihydrobiopterin + H+ + NADH <=> NAD+ + tetrahydrobiopterin  (cytosol)
   Genes: QDPR
   Evidence: PMID 7317032

2. MAR04654, EC 1.5.1.3
   folate + NADH => dihydrofolate + NAD+  (cytosol)
   Genes: DHFR2 or DHFR
   Evidence: PMID 15153070, 1631094, 6882460 Closed in the default model.

3. MAR04332, EC 1.5.1.3
   dihydrofolate + H+ + NADH => NAD+ + THF  (cytosol)
   Genes: DHFR2 or DHFR
   Evidence: PMID 15153070, 1631094, 6882460 Closed in the default model.

4. MAR03972
   formaldehyde + THF => 5,10-methylene-THF + H2O  (cytosol) Closed in the default model.

5. MAR04442, EC 1.5.1.5
   5,10-methenyl-THF + NADPH <=> 5,10-methylene-THF + NADP+  (cytosol)
   Genes: MTHFD1
   Evidence: PMID 12937168, 14597174, 15033905, 16171773, 23838, 3053686, 8218174

6. MAR04446, EC 1.5.1.20
   5,10-methylene-THF + 2 H+ + NADPH => 5-methyl-THF + NADP+  (cytosol)
   Genes: MTHFR
   Evidence: PMID 7920641

7. MAR04448, EC 1.5.1.20
   5,10-methylene-THF + 2 H+ + NADH => 5-methyl-THF + NAD+  (cytosol)
   Genes: MTHFR
   Evidence: PMID 1119805, 2383427

8. MAR08144, EC 1.5.1.5
   5,10-methenyl-THF + NADH <=> 5,10-methylene-THF + NAD+  (cytosol)
   Genes: MTHFD1

9. MAR04338, EC 3.5.4.9, 6.3.4.3
   ATP + formate + THF => 10-formyl-THF + ADP + Pi  (cytosol)
   Genes: MTHFD1
   Evidence: PMID 12024029, 16171773, 3053686

10. MAR04336, EC 1.5.1.6
   10-formyl-THF + H2O + NADP+ => CO2 + H+ + NADPH + THF  (cytosol)
   Genes: ALDH1L2 or ALDH1L1
   Evidence: PMID 10204077, 12065246, 2733692, 3196754 Closed in the default model.

11. MAR08108, EC 6.3.2.17
   4 ATP + 4 glutamate + THF => 4 ADP + 4 H+ + pentaglutamyl-folate(THF) + 4 Pi  (cytosol)
   Genes: FPGS

12. MAR08109, EC 6.3.2.17
   ATP + glutamate + pentaglutamyl-folate(THF) => ADP + H+ + hexaglutamyl-folate(THF) + Pi  (cytosol)
   Genes: FPGS

13. MAR08110, EC 6.3.2.17
   ATP + glutamate + hexaglutamyl-folate(THF) => ADP + H+ + heptaglutamyl-folate(THF) + Pi  (cytosol)
   Genes: FPGS

14. MAR04503, EC 3.5.4.9
   10-formyl-THF + H+ <=> 5,10-methenyl-THF + H2O  (cytosol)
   Genes: MTHFD1
   Evidence: PMID 12937168, 16171773, 3053686

15. MAR03929, EC 4.3.1.4
   5,10-methenyl-THF + NH3 => 5-formiminotetrahydrofolate + H+  (cytosol)
   Genes: FTCD
   Evidence: PMID 10673422, 10773664, 14697341, 15272307, 7050870 Closed in the default model.

16. MAR07908, EC 6.3.2.17
   10-formyl-THF + 4 ATP + 4 glutamate => 10-formyl-THF-glu(5) + 4 ADP + 4 H+ + 4 Pi  (cytosol)
   Genes: FPGS

17. MAR07910, EC 6.3.2.17
   10-formyl-THF-glu(5) + ATP + glutamate => 10-formyl-THF-glu(6) + ADP + H+ + Pi  (cytosol)
   Genes: FPGS

18. MAR07912, EC 6.3.2.17
   10-formyl-THF-glu(6) + ATP + glutamate => 10-formyl-THF-glu(7) + ADP + H+ + Pi  (cytosol)
   Genes: FPGS

19. MAR04333, EC 1.5.1.3
   dihydrofolate + H+ + NADPH => NADP+ + THF  (cytosol)
   Genes: DHFR2 or DHFR
   Evidence: PMID 15153070, 16171773, 1631094, 6882460, 962851 Closed in the default model.

20. MAR04655, EC 1.5.1.3
   folate + NADPH <=> dihydrofolate + NADP+  (cytosol)
   Genes: DHFR2 or DHFR
   Evidence: PMID 15153070, 16171773, 1631094, 4396284, 6882460, 962851

21. MAR08105, EC 6.3.2.17
   4 ATP + dihydrofolate + 4 glutamate => 4 ADP + 4 H+ + pentaglutamyl-folate(DHF) + 4 Pi  (cytosol)
   Genes: FPGS

22. MAR08106, EC 6.3.2.17
   ATP + glutamate + pentaglutamyl-folate(DHF) => ADP + H+ + hexaglutamyl-folate(DHF) + Pi  (cytosol)
   Genes: FPGS

23. MAR08107, EC 6.3.2.17
   ATP + glutamate + hexaglutamyl-folate(DHF) => ADP + H+ + heptaglutamyl-folate(DHF) + Pi  (cytosol)
   Genes: FPGS

24. MAR04656, EC 1.5.1.3
   folate + NADPH => dihydrofolate + NADP+  (mitochondria)
   Genes: DHFR2 or DHFR
   Evidence: PMID 15153070, 16171773, 1631094, 4396284, 6882460, 962851 Closed in the default model.

25. MAR04335, EC 1.5.1.3
   dihydrofolate + H+ + NADPH => NADP+ + THF  (mitochondria)
   Genes: DHFR2 or DHFR
   Evidence: PMID 15153070, 16171773, 1631094, 6882460, 962851 Closed in the default model.

26. MAR03923, EC 1.8.1.4, 2.1.2.10
   glycine + NAD+ + THF => 5,10-methylene-THF + CO2 + H+ + NADH + NH3  (mitochondria)
   Genes: DLD and GCSH and AMT and GLDC
   Evidence: PMID 7916605

27. MAR04444, EC 1.5.1.5
   5,10-methenyl-THF + NADPH <=> 5,10-methylene-THF + NADP+  (mitochondria)
   Genes: MTHFD2 or MTHFD1 or MTHFD1L
   Evidence: PMID 12937168, 14597174, 15033905, 16171773, 23838, 3053686, 8218174

28. MAR04340, EC 3.5.4.9, 6.3.4.3
   ATP + formate + THF => 10-formyl-THF + ADP + Pi  (mitochondria)
   Genes: MTHFD2 or MTHFD1L or MTHFD2L
   Evidence: PMID 12024029, 16171773, 3053686

29. MAR04505, EC 3.5.4.9
   10-formyl-THF + H+ <=> 5,10-methenyl-THF + H2O  (mitochondria)
   Genes: MTHFD2 or MTHFD1L or MTHFD2L
   Evidence: PMID 12937168, 16171773, 3053686

30. MAR04440, EC 1.5.1.15
   5,10-methenyl-THF + NADH => 5,10-methylene-THF + NAD+  (mitochondria)
   Genes: MTHFD2 or MTHFD2L
   Evidence: PMID 12024029, 1392622, 16171773, 3258307, 8218174 Closed in the default model.

31. MAR04665, EC 2.1.2.10
   5,10-methenyl-THF + H2O => 5-formyl-THF + H+  (mitochondria)
   Genes: DLD and GCSH and AMT and GLDC
   Evidence: PMID 7916605

32. MAR04666, EC 6.3.3.2
   5-formyl-THF + ATP => 5,10-methenyl-THF + ADP + Pi  (mitochondria)
   Genes: MTHFS
   Evidence: PMID 12207015, 12764149, 8522195

33. MAR07909, EC 6.3.2.17
   10-formyl-THF + 4 ATP + 4 glutamate => 10-formyl-THF-glu(5) + 4 ADP + 4 H+ + 4 Pi  (mitochondria)
   Genes: FPGS

34. MAR07911, EC 6.3.2.17
   10-formyl-THF-glu(5) + ATP + glutamate => 10-formyl-THF-glu(6) + ADP + H+ + Pi  (mitochondria)
   Genes: FPGS

35. MAR07913, EC 6.3.2.17
   10-formyl-THF-glu(6) + ATP + glutamate => 10-formyl-THF-glu(7) + ADP + H+ + Pi  (mitochondria)
   Genes: FPGS

36. MAR08115, EC 6.3.2.17
   4 ATP + 4 glutamate + THF => 4 ADP + 4 H+ + pentaglutamyl-folate(THF) + 4 Pi  (mitochondria)
   Genes: FPGS

37. MAR08116, EC 6.3.2.17
   ATP + glutamate + pentaglutamyl-folate(THF) => ADP + H+ + hexaglutamyl-folate(THF) + Pi  (mitochondria)
   Genes: FPGS

38. MAR08117, EC 6.3.2.17
   ATP + glutamate + hexaglutamyl-folate(THF) => ADP + H+ + heptaglutamyl-folate(THF) + Pi  (mitochondria)
   Genes: FPGS

39. MAR08112, EC 6.3.2.17
   4 ATP + dihydrofolate + 4 glutamate => 4 ADP + 4 H+ + pentaglutamyl-folate(DHF) + 4 Pi  (mitochondria)
   Genes: FPGS

40. MAR08113, EC 6.3.2.17
   ATP + glutamate + pentaglutamyl-folate(DHF) => ADP + H+ + hexaglutamyl-folate(DHF) + Pi  (mitochondria)
   Genes: FPGS

41. MAR08114, EC 6.3.2.17
   ATP + glutamate + hexaglutamyl-folate(DHF) => ADP + H+ + heptaglutamyl-folate(DHF) + Pi  (mitochondria)
   Genes: FPGS

42. MAR09726, EC 2.1.2.5
   5-formyl-THF + glutamate => H+ + THF + N-formyl-L-glutamate  (cytosol)
   Genes: FTCD Closed in the default model.

43. MAR07922, EC 3.4.19.9
   10-formyl-THF-glu(7) + H2O => 10-formyl-THF-glu(6) + glutamate  (extracellular)
   Genes: GGH

44. MAR07921, EC 3.4.19.9
   10-formyl-THF-glu(6) + H2O => 10-formyl-THF-glu(5) + glutamate  (extracellular)
   Genes: GGH

45. MAR07920, EC 3.4.19.9
   10-formyl-THF-glu(5) + 4 H2O => 10-formyl-THF + 4 glutamate  (extracellular)
   Genes: GGH

46. MAR07925, EC 3.4.19.9
   10-formyl-THF-glu(7) + H2O => 10-formyl-THF-glu(6) + glutamate  (lysosome)
   Genes: GGH

47. MAR07919, EC 3.4.19.9
   10-formyl-THF-glu(6) + H2O => 10-formyl-THF-glu(5) + glutamate  (lysosome)
   Genes: GGH

48. MAR07916, EC 3.4.19.9
   10-formyl-THF-glu(5) + 4 H2O => 10-formyl-THF + 4 glutamate  (lysosome)
   Genes: GGH

49. MAR08139, EC 3.4.19.9
   H2O + heptaglutamyl-folate(DHF) => glutamate + hexaglutamyl-folate(DHF)  (extracellular)
   Genes: GGH

50. MAR08135, EC 3.4.19.9
   H2O + hexaglutamyl-folate(DHF) => glutamate + pentaglutamyl-folate(DHF)  (extracellular)
   Genes: GGH

51. MAR08129, EC 3.4.19.9
   4 H2O + pentaglutamyl-folate(DHF) => dihydrofolate + 4 glutamate  (extracellular)
   Genes: GGH

52. MAR08140, EC 3.4.19.9
   H2O + heptaglutamyl-folate(DHF) => glutamate + hexaglutamyl-folate(DHF)  (lysosome)
   Genes: GGH

53. MAR08136, EC 3.4.19.9
   H2O + hexaglutamyl-folate(DHF) => glutamate + pentaglutamyl-folate(DHF)  (lysosome)
   Genes: GGH

54. MAR08130, EC 3.4.19.9
   4 H2O + pentaglutamyl-folate(DHF) => dihydrofolate + 4 glutamate  (lysosome)
   Genes: GGH

55. MAR08141, EC 3.4.19.9
   H2O + heptaglutamyl-folate(THF) => glutamate + hexaglutamyl-folate(THF)  (extracellular)
   Genes: GGH

56. MAR08137, EC 3.4.19.9
   H2O + hexaglutamyl-folate(THF) => glutamate + pentaglutamyl-folate(THF)  (extracellular)
   Genes: GGH

57. MAR08132, EC 3.4.19.9
   4 H2O + pentaglutamyl-folate(THF) => 4 glutamate + THF  (extracellular)
   Genes: GGH

58. MAR08142, EC 3.4.19.9
   H2O + heptaglutamyl-folate(THF) => glutamate + hexaglutamyl-folate(THF)  (lysosome)
   Genes: GGH

59. MAR08138, EC 3.4.19.9
   H2O + hexaglutamyl-folate(THF) => glutamate + pentaglutamyl-folate(THF)  (lysosome)
   Genes: GGH

60. MAR08133, EC 3.4.19.9
   4 H2O + pentaglutamyl-folate(THF) => 4 glutamate + THF  (lysosome)
   Genes: GGH

61. MAR08143, EC 6.3.3.2
   5-formyl-THF + ATP => 5,10-methenyl-THF + ADP + Pi  (cytosol)
   Genes: MTHFS

62. MAR08758, EC 1.5.1.6
   formate + NAD+ => CO2 + NADH  (cytosol)
   Genes: ALDH1L2 or ALDH1L1 Closed in the default model.